Cardiolipin Biosynthesis CL(8:0/12:0/i-18:0/24:0) (SMP0227463)

Organism: Homo sapiens
Category: Metabolite Pathway / Metabolic

Description:
Cardiolipin (CL) is an important component of the inner mitochondrial membrane where it constitutes about 20% of the total lipid composition. It is essential for the optimal function of numerous enzymes that are involved in mitochondrial energy metabolism (Wikipedia). Cardiolipin biosynthesis occurs mainly in the mitochondria, but there also exists an alternative synthesis route for CDP-diacylglycerol that takes place in the endoplasmic reticulum. This second route may supplement this pathway. All membrane-localized enzymes are coloured dark green in the image. First, dihydroxyacetone phosphate (or glycerone phosphate) from glycolysis is used by the cytosolic enzyme glycerol-3-phosphate dehydrogenase [NAD(+)] to synthesize sn-glycerol 3-phosphate. Second, the mitochondrial outer membrane enzyme glycerol-3-phosphate acyltransferase esterifies an acyl-group to the sn-1 position of sn-glycerol 3-phosphate to form 1-acyl-sn-glycerol 3-phosphate (lysophosphatidic acid or LPA). Third, the enzyme 1-acyl-sn-glycerol-3-phosphate acyltransferase converts LPA into phosphatidic acid (PA or 1,2-diacyl-sn-glycerol 3-phosphate) by esterifying an acyl-group to the sn-2 position of the glycerol backbone. PA is then transferred to the inner mitochondrial membrane to continue cardiolipin synthesis. Fourth, magnesium-dependent phosphatidate cytidylyltransferase catalyzes the conversion of PA into CDP-diacylglycerol. Fifth, CDP-diacylglycerol--glycerol-3-phosphate 3-phosphatidyltransferase synthesizes phosphatidylglycerophosphate (PGP). Sixth, phosphatidylglycerophosphatase and protein-tyrosine phosphatase dephosphorylates PGP to form phosphatidylglycerol (PG). Last, cardiolipin synthase catalyzes the synthesis of cardiolipin by transferring a phosphatidyl group from a second CDP-diacylglycerol to PG. It requires a divalent metal cation cofactor.

References:
PMID 16678169, PMID 21173190, PMID 22409430, PMID 16460752, PMID 24549054, PMID 7772607, PMID 14702039, PMID 17974005